Cardiolipin Biosynthesis CL(i-14:0/a-15:0/i-21:0/i-20:0) (SMP0061439, PW062391)

Organism: Homo sapiens
Category: Disease

Reactions and transport
1. NADH + Dihydroxyacetone phosphate + Hydrogen Ion => NAD + Glycerol 3-phosphate; enzyme: Glycerol-3-phosphate dehydrogenase [NAD(+)], cytoplasmic (GPD1)
2. Isotetradecanoyl-CoA + Glycerol 3-phosphate => Coenzyme A + LPA(i-14:0/0:0); enzyme: Glycerol-3-phosphate acyltransferase 1, mitochondrial (GPAM)
3. LPA(i-14:0/0:0) + Anteisopentadecanoyl-CoA => Coenzyme A + PA(i-14:0/a-15:0); enzyme: 1-acyl-sn-glycerol-3-phosphate acyltransferase epsilon (AGPAT5)
4. Cytidine triphosphate + PA(i-14:0/a-15:0) => CDP-DG(i-14:0/a-15:0) + Pyrophosphate; enzyme: Phosphatidate cytidylyltransferase 2 (CDS2); EC 2.7.7.41
5. CDP-DG(i-14:0/a-15:0) + Glycerol 3-phosphate => Cytidine monophosphate + PGP(i-14:0/a-15:0); enzyme: CDP-diacylglycerol--glycerol-3-phosphate 3-phosphatidyltransferase, mitochondrial (PGS1); EC 2.7.8.5
6. Water + PGP(i-14:0/a-15:0) => PG(i-14:0/a-15:0) + Phosphate; enzyme: Phosphatidylglycerophosphatase and protein-tyrosine phosphatase 1 (PTPMT1)
7. CDP-DG(i-21:0/i-20:0) + PG(i-14:0/a-15:0) => Cytidine monophosphate + CL(i-14:0/a-15:0/i-21:0/i-20:0); enzyme: Cardiolipin synthase (CRLS1)

Linked pathways
Glycolysis via Dihydroxyacetone phosphate

Proteins
Phosphatidate cytidylyltransferase 2 (CDS2, O95674); Cardiolipin synthase (CRLS1, Q9UJA2); CDP-diacylglycerol--glycerol-3-phosphate 3-phosphatidyltransferase, mitochondrial (PGS1, Q32NB8); Glycerol-3-phosphate acyltransferase 1, mitochondrial (GPAM, Q9HCL2); Glycerol-3-phosphate dehydrogenase [NAD(+)], cytoplasmic (GPD1, P21695); Phosphatidylglycerophosphatase and protein-tyrosine phosphatase 1 (PTPMT1, Q8WUK0); 1-acyl-sn-glycerol-3-phosphate acyltransferase epsilon (AGPAT5, Q9NUQ2)

Metabolites
Anteisopentadecanoyl-CoA; CDP-DG(i-14:0/a-15:0); CDP-DG(i-21:0/i-20:0); CL(i-14:0/a-15:0/i-21:0/i-20:0); Coenzyme A; Cytidine monophosphate; Cytidine triphosphate; Dihydroxyacetone phosphate; Glycerol 3-phosphate; Hydrogen Ion; Isotetradecanoyl-CoA; LPA(i-14:0/0:0); NAD; NADH; PA(i-14:0/a-15:0); PG(i-14:0/a-15:0); PGP(i-14:0/a-15:0); Phosphate; Pyrophosphate; Water

Summary
Cardiolipin (CL) is an important component of the inner mitochondrial membrane where it constitutes about 20% of the total lipid composition. It is essential for the optimal function of numerous enzymes that are involved in mitochondrial energy metabolism. (Wikipedia) Cardiolipin biosynthesis occurs mainly in the mitochondria, but there also exists an alternative synthesis route for CDP-diacylglycerol that takes place in the endoplasmic reticulum. This second route may supplement this pathway. All membrane-localized enzymes are coloured dark green in the image. First, dihydroxyacetone phosphate (or glycerone phosphate) from glycolysis is used by the cytosolic enzyme glycerol-3-phosphate dehydrogenase [NAD(+)] to synthesize sn-glycerol 3-phosphate. Second, the mitochondrial outer membrane enzyme glycerol-3-phosphate acyltransferase esterifies an acyl-group to the sn-1 position of sn-glycerol 3-phosphate to form 1-acyl-sn-glycerol 3-phosphate (lysophosphatidic acid or LPA). Third, the enzyme 1-acyl-sn-glycerol-3-phosphate acyltransferase converts LPA into phosphatidic acid (PA or 1,2-diacyl-sn-glycerol 3-phosphate) by esterifying an acyl-group to the sn-2 position of the glycerol backbone. PA is then transferred to the inner mitochondrial membrane to continue cardiolipin synthesis. Fourth, magnesium-dependent phosphatidate cytidylyltransferase catalyzes the conversion of PA into CDP-diacylglycerol. Fifth, CDP-diacylglycerol--glycerol-3-phosphate 3-phosphatidyltransferase synthesizes phosphatidylglycerophosphate (PGP). Sixth, phosphatidylglycerophosphatase and protein-tyrosine phosphatase dephosphorylates PGP to form phosphatidylglycerol (PG). Last, cardiolipin synthase catalyzes the synthesis of cardiolipin by transferring a phosphatidyl group from a second CDP-diacylglycerol to PG. It requires a divalent metal cation cofactor. Newly synthesized cardiolipins undergo remodeling, a process carried out by the enzyme tafazzin. A mutated tafazzin gene disrupts this post-synthetic remodeling and causes Barth syndrome (BTHS), an X-linked human disease (PMID: 16973164). BTHS patients seem to lack acyl specificity and consequently, many potential cardiolipin species can exist (PMID: 16226238).

References
PMID 16678169, PMID 21173190, PMID 22409430, PMID 18238778, PMID 16460752, PMID 24549054, PMID 7772607, PMID 14702039, PMID 17974005